A KEGG organism pathway
Organism: Rhodococcus sp. B7740 (Prokaryotes > Bacteria > Actinomycetota > Rhodococcus)
Derived from the reference map by orthology, which does not show that the pathway is active here.

[Reaction sequence 1]
1) UDP => dUDP. dUDP + Thioredoxin disulfide + H2O <=> Thioredoxin + UDP (R02018, EC 1.17.4.1). Catalysed by ribonucleoside-diphosphate reductase alpha chain: NY08_1557; ribonucleoside-diphosphate reductase beta chain: NY08_1555.
2) dUDP <=> dUTP. ATP + dUDP <=> ADP + dUTP (R02331, EC 2.7.4.6). Catalysed by nucleoside-diphosphate kinase: NY08_407.
3) dUTP => dUMP. dUTP + H2O <=> dUMP + Diphosphate (R02100, EC 3.6.1.23). Catalysed by dUTP diphosphatase: NY08_1231.
4) dUMP => dTMP. dUMP + 5,10-Methylenetetrahydrofolate <=> Dihydrofolate + dTMP (R02101, EC 2.1.1.45). Catalysed by thymidylate synthase: NY08_2451. Alternatively: 5,10-Methylenetetrahydrofolate + dUMP + NADPH + H+ <=> Tetrahydrofolate + dTMP + NADP+ (R06613, EC 2.1.1.148). Catalysed by thymidylate synthase (FAD): NY08_1315.
5) dTMP => dTDP. ATP + dTMP <=> ADP + dTDP (R02094, EC 2.7.4.9). Catalysed by dTMP kinase: NY08_1673.
6) dTDP <=> dTTP. ATP + dTDP <=> ADP + dTTP (R02093, EC 2.7.4.6). Catalysed by nucleoside-diphosphate kinase: NY08_407.

[Reaction sequence 2]
1) UMP <=> UDP. ATP + UMP <=> ADP + UDP (R00158, EC 2.7.4.22). Catalysed by uridylate kinase: NY08_1430.
2) UDP <=> UTP. ATP + UDP <=> ADP + UTP (R00156, EC 2.7.4.6). Catalysed by nucleoside-diphosphate kinase: NY08_407.
3) UTP => CTP. ATP + UTP + Ammonia <=> ADP + Orthophosphate + CTP (R00571, EC 6.3.4.2). Catalysed by CTP synthase: NY08_850. Alternatively: ATP + UTP + L-Glutamine + H2O <=> ADP + Orthophosphate + CTP + L-Glutamate (R00573, EC 6.3.4.2). Catalysed by CTP synthase: NY08_850.
4) CTP <=> CDP. ATP + CDP <=> ADP + CTP (R00570, EC 2.7.4.6). Catalysed by nucleoside-diphosphate kinase: NY08_407.

[Reaction sequence 3]
1) ADP => dADP. dADP + Thioredoxin disulfide + H2O <=> Thioredoxin + ADP (R02017, EC 1.17.4.1). Catalysed by ribonucleoside-diphosphate reductase alpha chain: NY08_1557; ribonucleoside-diphosphate reductase beta chain: NY08_1555.
2) dADP => dATP. ATP + dADP <=> ADP + dATP (R01137, EC 2.7.4.6). Catalysed by nucleoside-diphosphate kinase: NY08_407.
3) New starting compound: GDP => dGDP. dGDP + Thioredoxin disulfide + H2O <=> GDP + Thioredoxin (R02019, EC 1.17.4.1). Catalysed by ribonucleoside-diphosphate reductase alpha chain: NY08_1557; ribonucleoside-diphosphate reductase beta chain: NY08_1555.
4) dGDP => dGTP. ATP + dGDP <=> ADP + dGTP (R01857, EC 2.7.4.6). Catalysed by nucleoside-diphosphate kinase: NY08_407.
5) New starting compound: CDP => dCDP. dCDP + Thioredoxin disulfide + H2O <=> Thioredoxin + CDP (R02024, EC 1.17.4.1). Catalysed by ribonucleoside-diphosphate reductase alpha chain: NY08_1557; ribonucleoside-diphosphate reductase beta chain: NY08_1555.
6) dCDP <=> dCTP. ATP + dCDP <=> ADP + dCTP (R02326, EC 2.7.4.6). Catalysed by nucleoside-diphosphate kinase: NY08_407.
7) New starting compound: UDP => dUDP. Reaction R02018 (NY08_1557, NY08_1555), as in step 1 of reaction sequence 1.
8) dUDP <=> dUTP. Reaction R02331 (NY08_407), as in step 2 of reaction sequence 1.

[Reaction sequence 4]
1) L-Glutamine => Carbamoyl phosphate. 2 ATP + L-Glutamine + HCO3- + H2O <=> 2 ADP + Orthophosphate + L-Glutamate + Carbamoyl phosphate (R00575, EC 6.3.5.5). Catalysed by carbamoyl-phosphate synthase large subunit: NY08_1131; carbamoyl-phosphate synthase small subunit: NY08_1132.
2) Carbamoyl phosphate => N-Carbamoyl-L-aspartate. Carbamoyl phosphate + L-Aspartate <=> Orthophosphate + N-Carbamoyl-L-aspartate (R01397, EC 2.1.3.2). Catalysed by aspartate carbamoyltransferase catalytic subunit: NY08_1135.
3) N-Carbamoyl-L-aspartate <=> (S)-Dihydroorotate. (S)-Dihydroorotate + H2O <=> N-Carbamoyl-L-aspartate (R01993, EC 3.5.2.3). Catalysed by dihydroorotase: NY08_1134.
4) (S)-Dihydroorotate <=> Orotate. (S)-Dihydroorotate + Quinone <=> Orotate + Hydroquinone (R01868, EC 1.3.5.2). Catalysed by dihydroorotate dehydrogenase: NY08_1045.
5) Orotate + 5-Phospho-alpha-D-ribose 1-diphosphate <=> Orotidine 5'-phosphate. Orotidine 5'-phosphate + Diphosphate <=> Orotate + 5-Phospho-alpha-D-ribose 1-diphosphate (R01870, EC 2.4.2.10). Catalysed by orotate phosphoribosyltransferase: NY08_4479.
6) Orotidine 5'-phosphate => UMP. Orotidine 5'-phosphate <=> UMP + CO2 (R00965, EC 4.1.1.23). Catalysed by orotidine-5'-phosphate decarboxylase: NY08_1130.

[Reaction sequence 5 (genes listed for only part of it)]
1) Uracil <=> 5,6-Dihydrouracil. Reaction R00978 or R00977. No gene is listed for this step.
2) 5,6-Dihydrouracil <=> 3-Ureidopropionate. 5,6-Dihydrouracil + H2O <=> 3-Ureidopropionate (R02269, EC 3.5.2.2). Catalysed by dihydropyrimidinase: NY08_861, NY08_195.
3) 3-Ureidopropionate => beta-Alanine. 3-Ureidopropionate + H2O <=> beta-Alanine + CO2 + Ammonia (R00905, EC 3.5.1.6). Catalysed by beta-ureidopropionase: NY08_194; beta-ureidopropionase / N-carbamoyl-L-amino-acid hydrolase: NY08_102.
4) New starting compound: Thymine <=> (R)-5,6-Dihydrothymine. Reaction R01415 or R11026. No gene is listed for this step.
5) (R)-5,6-Dihydrothymine <=> (R)-3-Ureidoisobutyrate. (R)-5,6-Dihydrothymine + H2O <=> (R)-3-Ureidoisobutyrate (R03055, EC 3.5.2.2). Catalysed by dihydropyrimidinase: NY08_861, NY08_195.
6) (R)-3-Ureidoisobutyrate => (R)-3-Amino-2-methylpropanoate. (R)-3-Ureidoisobutyrate + H2O <=> (R)-3-Amino-2-methylpropanoate + CO2 + Ammonia (R04666, EC 3.5.1.6). Catalysed by beta-ureidopropionase: NY08_194; beta-ureidopropionase / N-carbamoyl-L-amino-acid hydrolase: NY08_102.

[Further reactions]
- Uracil => UMP. UMP + Diphosphate <=> Uracil + 5-Phospho-alpha-D-ribose 1-diphosphate (R00966, EC 2.4.2.9). Catalysed by uracil phosphoribosyltransferase: NY08_1758; pyrimidine operon attenuation protein / uracil phosphoribosyltransferase: NY08_1136.
- UMP => Uridine. UMP + H2O <=> Uridine + Orthophosphate (R00963, EC 3.1.3.5). Catalysed by 5'-nucleotidase: NY08_4521; 5'/3'-nucleotidase: NY08_4335.
- Uridine => UMP. ATP + Uridine <=> ADP + UMP (R00964, EC 2.7.1.48). Catalysed by uridine kinase: NY08_4353.
- Uridine => UMP. UTP + Uridine <=> UDP + UMP (R00967). Catalysed by uridine kinase: NY08_4353.
- Uridine => UMP. GTP + Uridine <=> GDP + UMP (R00968, EC 2.7.1.48). Catalysed by uridine kinase: NY08_4353.
- Uridine => UMP. ITP + Uridine <=> IDP + UMP (R00970). Catalysed by uridine kinase: NY08_4353.
- Uridine => UMP. dGTP + Uridine <=> dGDP + UMP (R01880). Catalysed by uridine kinase: NY08_4353.
- Uridine => UMP. dTTP + Uridine <=> dTDP + UMP (R02097). Catalysed by uridine kinase: NY08_4353.
- Uridine => UMP. dCTP + Uridine <=> dCDP + UMP (R02327). Catalysed by uridine kinase: NY08_4353.
- Uridine => UMP. dUTP + Uridine <=> dUDP + UMP (R02332). Catalysed by uridine kinase: NY08_4353.
- dUMP => dUDP. ATP + dUMP <=> ADP + dUDP (R02098, EC 2.7.4.9). Catalysed by dTMP kinase: NY08_1673.
- dUMP => Deoxyuridine. dUMP + H2O <=> Deoxyuridine + Orthophosphate (R02102, EC 3.1.3.5). Catalysed by 5'-nucleotidase: NY08_4521; 5'/3'-nucleotidase: NY08_4335.
- Deoxyuridine <=> Uracil. Deoxyuridine + Orthophosphate <=> Uracil + 2-Deoxy-D-ribose 1-phosphate (R02484, EC 2.4.2.4). Catalysed by thymidine phosphorylase: NY08_1771.
- dTMP => Thymidine. dTMP + H2O <=> Thymidine + Orthophosphate (R01569, EC 3.1.3.5). Catalysed by 5'-nucleotidase: NY08_4521; 5'/3'-nucleotidase: NY08_4335.
- Thymidine <=> Thymine + 2-Deoxy-D-ribose 1-phosphate. Thymidine + Orthophosphate <=> Thymine + 2-Deoxy-D-ribose 1-phosphate (R01570, EC 2.4.2.4). Catalysed by thymidine phosphorylase: NY08_1771.
- dTTP => dTMP. dTTP + H2O <=> dTMP + Diphosphate (R11323, EC 3.6.1.9, 3.6.1.-). Catalysed by nucleoside triphosphate diphosphatase: NY08_2315; nucleoside triphosphate pyrophosphatase: NY08_1702.
- UTP => UMP. UTP + H2O <=> UMP + Diphosphate (R00662, EC 3.6.1.9, 3.6.1.-). Catalysed by nucleoside triphosphate diphosphatase: NY08_2315; nucleoside triphosphate pyrophosphatase: NY08_1702.
- CTP => CMP. CTP + H2O <=> CMP + Diphosphate (R00515, EC 3.6.1.9, 3.6.1.-). Catalysed by nucleoside triphosphate diphosphatase: NY08_2315; nucleoside triphosphate pyrophosphatase: NY08_1702.
- Cytosine => Uracil. Cytosine + H2O <=> Uracil + Ammonia (R00974, EC 3.5.4.1). Catalysed by cytosine/creatinine deaminase: NY08_81.
- Cytidine => CMP. ATP + Cytidine <=> ADP + CMP (R00513, EC 2.7.1.48). Catalysed by uridine kinase: NY08_4353.
- CMP => Cytidine. CMP + H2O <=> Cytidine + Orthophosphate (R00511, EC 3.1.3.5). Catalysed by 5'-nucleotidase: NY08_4521; 5'/3'-nucleotidase: NY08_4335.
- Cytidine => CMP. UTP + Cytidine <=> UDP + CMP (R00516). Catalysed by uridine kinase: NY08_4353.
- CMP <=> CDP. ATP + CMP <=> ADP + CDP (R00512, EC 2.7.4.25). Catalysed by CMP/dCMP kinase: NY08_857.
- dCMP => Deoxycytidine. dCMP + H2O <=> Deoxycytidine + Orthophosphate (R01664, EC 3.1.3.5). Catalysed by 5'-nucleotidase: NY08_4521; 5'/3'-nucleotidase: NY08_4335.
- dCMP <=> dCDP. ATP + dCMP <=> ADP + dCDP (R01665, EC 2.7.4.25). Catalysed by CMP/dCMP kinase: NY08_857.
- 2'-Deoxy-5-hydroxymethylcytidine-5'-diphosphate => 2'-Deoxy-5-hydroxymethylcytidine-5'-triphosphate. 2'-Deoxy-5-hydroxymethylcytidine-5'-diphosphate + ATP <=> 2'-Deoxy-5-hydroxymethylcytidine-5'-triphosphate + ADP (R00139, EC 2.7.4.6). Catalysed by nucleoside-diphosphate kinase: NY08_407.
- Deoxycytidine => Deoxyuridine. Deoxycytidine + H2O <=> Deoxyuridine + Ammonia (R02485, EC 3.5.4.5). Catalysed by cytidine deaminase: NY08_1772.
- dCTP => dUTP. dCTP + H2O <=> dUTP + Ammonia (R02325, EC 3.5.4.13). Catalysed by dCTP deaminase: NY08_3155.
- Cytidine => CMP. GTP + Cytidine <=> GDP + CMP (R00517, EC 2.7.1.48). Catalysed by uridine kinase: NY08_4353.
- Cytidine => CMP. dATP + Cytidine <=> dADP + CMP (R01548). Catalysed by uridine kinase: NY08_4353.
- Cytidine => Uridine. Cytidine + H2O <=> Uridine + Ammonia (R01878, EC 3.5.4.5). Catalysed by cytidine deaminase: NY08_1772.
- Cytidine => CMP. dGTP + Cytidine <=> dGDP + CMP (R02091). Catalysed by uridine kinase: NY08_4353.
- Cytidine => CMP. dCTP + Cytidine <=> dCDP + CMP (R02371). Catalysed by uridine kinase: NY08_4353.
- Cytidine => CMP. dUTP + Cytidine <=> dUDP + CMP (R02372). Catalysed by uridine kinase: NY08_4353.
- 5-Methylcytosine => Thymine. 5-Methylcytosine + H2O <=> Thymine + Ammonia (R01411, EC 3.5.4.1). Catalysed by cytosine/creatinine deaminase: NY08_81.
- 3'-UMP => Uridine. 3'-UMP + H2O <=> Uridine + Orthophosphate (R01877, EC 3.1.3.6). Catalysed by 5'/3'-nucleotidase: NY08_4335.
- 3'-CMP => Cytidine. 3'-CMP + H2O <=> Cytidine + Orthophosphate (R02370, EC 3.1.3.6). Catalysed by 5'/3'-nucleotidase: NY08_4335.

Name of this pathway: Pyrimidine metabolism - Rhodococcus sp. B7740
KEGG pathway rhb00240
Class: Metabolism > Nucleotide metabolism

[Modules complete in this genome]
- Pyrimidine ribonucleotide biosynthesis, UMP => UDP/UTP,CDP/CTP (M00052)
- Deoxyribonucleotide biosynthesis, ADP/GDP/CDP/UDP => dATP/dGTP/dCTP/dUTP (M00053)
- Pyrimidine deoxyribonucleotide biosynthesis, UDP => dTTP (M00938)
